One subsystem of Lactobacillus rhamnosus strain Lrh27 (Tjmoutinho/Lactobacillus), a genome-scale metabolic model of Lacticaseibacillus rhamnosus: 11 reactions and 7 genes.
The model file names no subsystems; reactions are grouped by the subsystem or pathway that their identifiers have in BiGG, VMH, KEGG or MetaCyc, so a group may be only a fragment of its pathway.

1. 5-methyltetrahydrofolate:NADP+ oxidoreductase, EC 1.5.1.20
   NADP + 5-Methyltetrahydrofolate <-> NADPH + H+ + 5-10-Methylenetetrahydrofolate  (cytosol)
   Genes: 47715_._159_._peg_._670

2. 5,10-methylenetetrahydrofolate:NADP+ oxidoreductase, EC 1.5.1.5
   NADP + 5-10-Methylenetetrahydrofolate <-> NADPH + 5-10-Methenyltetrahydrofolate  (cytosol)
   Genes: 47715_._159_._peg_._820 and 47715_._159_._peg_._820

3. 5,10-Methenyltetrahydrofolate 5-hydrolase(decyclizing), EC 3.5.4.9
   H2O + 5-10-Methenyltetrahydrofolate <-> H+ + 10-Formyltetrahydrofolate  (cytosol)
   Genes: 47715_._159_._peg_._1855 or (47715_._159_._peg_._820 and 47715_._159_._peg_._820)

4. Formate:tetrahydrofolate ligase (ADP-forming), EC 6.3.4.3
   ATP + Formate + Tetrahydrofolate <-> ADP + Phosphate + 10-Formyltetrahydrofolate  (cytosol)
   Genes: 47715_._159_._peg_._1855

5. rxn03005, EC 2.1.2.2
   2 H+ + Tetrahydrofolate + N-Formyl-GAR <-> H2O + 5-10-Methenyltetrahydrofolate + GAR  (cytosol)
   Genes: 47715_._159_._peg_._1861

6. S-Aminomethyldihydrolipoylprotein:(6S)-tetrahydrofolate aminomethyltransferase (ammonia-forming), EC 2.1.2.10
   H2O + 5-10-Methenyltetrahydrofolate <-> H+ + 5-Formyltetrahydrofolate  (cytosol)
   Genes: 47715_._159_._peg_._1861

7. 5-Formyltetrahydrofolate:L-glutamate N-formiminotransferase, EC 2.1.2.5
   L-Glutamate + 5-Formyltetrahydrofolate <-> H+ + Tetrahydrofolate + N-Formyl-L-glutamate  (cytosol)
   Genes: 47715_._159_._peg_._807

8. 5,6,7,8-Tetrahydrofolate:NADP+ oxidoreductase, EC 1.5.1.3
   NADP + Tetrahydrofolate <-> NADPH + H+ + Dihydrofolate  (cytosol)
   Genes: 47715_._159_._peg_._307

9. Dihydrofolate:NADP+ oxidoreductase, EC 1.5.1.3
   NADP + Dihydrofolate <-> NADPH + H+ + Folate  (cytosol)
   Genes: 47715_._159_._peg_._307

10. 5-Formyltetrahydrofolate cyclo-ligase (ADP-forming), EC 6.3.3.2
   ATP + 5-Formyltetrahydrofolate -> ADP + Phosphate + 5-10-Methenyltetrahydrofolate  (cytosol)
   Genes: 47715_._159_._peg_._2812

11. 5-methyltetrahydrofolate:NAD+ oxidoreductase, EC 1.5.1.20
   NAD + 5-Methyltetrahydrofolate <-> NADH + H+ + 5-10-Methylenetetrahydrofolate  (cytosol)
   Genes: 47715_._159_._peg_._670

Genes: 47715_._159_._peg_._670, 47715_._159_._peg_._820, 47715_._159_._peg_._807, 47715_._159_._peg_._1855, 47715_._159_._peg_._2812, 47715_._159_._peg_._1861, 47715_._159_._peg_._307

Subsystem: One carbon pool by folate